Galactose metabolism in Phocaeicola massiliensis
Subsystem of Bacteroides_massiliensis_B846dnLKV334 (opencobra/cobratoolbox), a genome-scale metabolic model of Phocaeicola massiliensis. It holds 6 reactions and 27 genes.

reaction | equation | compartment | EC | gene rule | PMID
DDPGALA: 2-dehydro-3-deoxy-6-phosphogalactonate aldolase | 2-Dehydro-3-deoxy-D-galactonate 6-phosphate <=> pyruvate + Glyceraldehyde 3-phosphate | cytosol | 4.1.2.21, 4.1.2.55 | g.29559.CDS.2159 | -
LACZ: b-galactosidase | H2O + Lactose => D-glucose + D-Galactose | cytosol | 3.2.1.108, 3.2.1.23 | (g.29559.CDS.2006 or g.29559.CDS.501 or g.29559.CDS.208 or g.29559.CDS.2419 or g.29559.CDS.3773 or g.29559.CDS.2943 or g.29559.CDS.2479 or g.29559.CDS.2308 or g.29559.CDS.2118 or g.29559.CDS.2374 or g.29559.CDS.2725 or g.29559.CDS.2631 or g.29559.CDS.2322 or g.29559.CDS.2524 or g.29559.CDS.921 or g.29559.CDS.750 or g.29559.CDS.2920 or g.29559.CDS.2282 or g.29559.CDS.2332 or g.29559.CDS.2077 or g.29559.CDS.2255 or g.29559.CDS.15 or g.29559.CDS.365) or (g.29559.CDS.750 or g.29559.CDS.921 or g.29559.CDS.2524 or g.29559.CDS.2322 or g.29559.CDS.2631 or g.29559.CDS.365 or g.29559.CDS.15 or g.29559.CDS.2255 or g.29559.CDS.2077 or g.29559.CDS.2282 or g.29559.CDS.2332 or g.29559.CDS.2920 or g.29559.CDS.2943 or g.29559.CDS.3773 or g.29559.CDS.208 or g.29559.CDS.2419 or g.29559.CDS.2006 or g.29559.CDS.501 or g.29559.CDS.2725 or g.29559.CDS.2374 or g.29559.CDS.2118 or g.29559.CDS.2308 or g.29559.CDS.2479) | -
GALK: galactokinase | ATP + D-Galactose => H+ + ADP + (2R,3R,4S,5R,6R)-3,4,5-trihydroxy-6-(hydroxymethyl)oxan-2-yl phosphate | cytosol | - | g.29559.CDS.818 | -
UGLT: UDPglucose--hexose-1-phosphate uridylyltransferase | (2R,3R,4S,5R,6R)-3,4,5-trihydroxy-6-(hydroxymethyl)oxan-2-yl phosphate + UDPglucose <=> D-Glucose 1-phosphate + UDP-D-galactose(2-) | cytosol | 2.7.7.12 | - | -
GALUi: UTP-glucose-1-phosphate uridylyltransferase (irreversible) | H+ + UTP + D-Glucose 1-phosphate => Diphosphate + UDPglucose | cytosol | 2.7.7.64, 2.7.7.9 | - | -
UDPG4E: UDPglucose 4-epimerase | UDPglucose <=> UDP-D-galactose(2-) | cytosol | 5.1.3.2 | g.29559.CDS.2883 or g.29559.CDS.885 | -

Genes: g.29559.CDS.2159, g.29559.CDS.818, g.29559.CDS.2006, g.29559.CDS.501, g.29559.CDS.208, g.29559.CDS.2419, g.29559.CDS.3773, g.29559.CDS.2943, g.29559.CDS.2479, g.29559.CDS.2308, g.29559.CDS.2118, g.29559.CDS.2374, g.29559.CDS.2725, g.29559.CDS.2631, g.29559.CDS.2322, g.29559.CDS.2524, g.29559.CDS.921, g.29559.CDS.750, g.29559.CDS.2920, g.29559.CDS.2282, g.29559.CDS.2332, g.29559.CDS.2077, g.29559.CDS.2255, g.29559.CDS.15, g.29559.CDS.365, g.29559.CDS.2883, g.29559.CDS.885